output_orthofinder_from_LF82 (PaulineGHG/aucomana): formaldehyde oxidation I
Organism: an organism or community that the file does not name
3 reactions and 3 genes.

1. glucose-6-phosphate 1-dehydrogenase (GLU6PDEHYDROG-RXN)
   D-glucopyranose 6-phosphate + NADP+ => 6-phospho D-glucono-1,5-lactone + NADPH + H+  (cytosol)
   Genes: ECIAI1_1925

2. 6-phosphogluconolactonase (6PGLUCONOLACT-RXN)
   6-phospho D-glucono-1,5-lactone + H2O => H+ + D-gluconate 6-phosphate  (cytosol)
   Genes: ECIAI1_0735

3. glucose-6-phosphate isomerase (PGLUCISOM-RXN)
   D-glucopyranose 6-phosphate <=> β-D-fructofuranose 6-phosphate  (cytosol)
   Genes: ECIAI1_4250

Genes: ECIAI1_0735, ECIAI1_1925, ECIAI1_4250